One subsystem of AGORA2 Streptococcus mutans TCI 92, a genome-scale metabolic model of Streptococcus mutans TCI 92, version 2.01: 23 reactions and 31 genes.

reaction | equation | compartment | EC | gene rule | PMID
Carbamoyl-Phosphate Synthase (Glutamine-Hydrolysing) | 2 ATP + L-glutamine + H2O + Bicarbonate → 2 ADP + Carbamoyl phosphate + L-glutamate + 2 H+ + phosphate | cytosol | 6.3.5.5 | (I6L88_RS04960 [WP_002262008.1] or K5K_RS0103870) and (K5K_RS0103875 or WP_002262009.1) | -
aspartate carbamoyltransferase | L-aspartate + Carbamoyl phosphate → N-Carbamoyl-L-aspartate + H+ + phosphate | cytosol | 2.1.3.2 | (WP_002262007.1 or K5K_RS0103865) or (ptcA [WP_002282737.1] or K5K_RS0101135) | -
Dihydroorotase | (S)-dihydroorotate + H2O ⇌ N-Carbamoyl-L-aspartate + H+ | cytosol | 3.5.2.3 | WP_002263270.1 or K5K_RS0105500 | -
CTP Synthase (Glutamine) | ATP + L-glutamine + H2O + UTP → ADP + CTP + L-glutamate + 2 H+ + phosphate | cytosol | 6.3.4.2 | K5K_RS0100450 or (K5K_RS0101455 or WP_002262513.1) | -
dihydoorotic acid dehydrogenase (quinone8) | (S)-dihydroorotate + Ubiquinone-8 → Orotate + Ubiquinol-8 | cytosol | 1.3.5.2 | (K5K_RS0105555 and (K5K_RS0105550 or K5K_RS0102675)) or WP_002263218.1 | -
Orotidine-5-phosphate pyrophosphate phosphoribosyltransferase | Orotate + 5-Phospho-alpha-D-ribose 1-diphosphate → Orotidine 5-phosphate + Diphosphate | cytosol | 2.4.2.10 | (K5K_RS0105540 or pyrE [WP_002263221.1]) or (K5K_RS0100175 or purF [WP_002263130.1]) | -
Orotidine-5-Phosphate Decarboxylase | H+ + Orotidine 5-phosphate → CO2 + UMP | cytosol | 4.1.1.23 | WP_002263220.1 or K5K_RS0105545 | -
dihydroorotic acid (menaquinone-8) | (S)-dihydroorotate + Menaquinone 8 → Menaquinol 8 + Orotate | cytosol | 1.3.5.2 | (K5K_RS0105555 and (K5K_RS0102675 or K5K_RS0105550)) or WP_002263218.1 | -
Uridine Kinase (ATP:Uridine) | ATP + Uridine → ADP + H+ + UMP | cytosol | 2.7.1.213, 2.7.1.48 | K5K_RS0106265 or WP_002262709.1 | -
cytidine kinase (dCTP:Cytidine) | Cytidine + dCTP → CMP + dCDP + H+ | cytosol | 2.7.1.48 | K5K_RS0106265 | -
cytidine kinase (dUTP:Cytidine) | Cytidine + dUTP → CMP + dUDP + H+ | cytosol | 2.7.1.48 | K5K_RS0106265 | -
cytidine kinase (dATP:Cytidine) | Cytidine + dATP → CMP + dADP + H+ | cytosol | 2.7.1.48 | K5K_RS0106265 | -
cytidine kinase (dGTP:Cytidine) | Cytidine + dGTP → CMP + dGDP + H+ | cytosol | 2.7.1.48 | K5K_RS0106265 | -
cytidine kinase (dTTP:Cytidine) | Cytidine + dTTP → CMP + dTDP + H+ | cytosol | 2.7.1.48 | K5K_RS0106265 | -
uridine kinase (GTP:Uridine) | GTP + Uridine → GDP + H+ + UMP | cytosol | 2.7.1.48 | K5K_RS0106265 or WP_002262709.1 | -
uridine kinase (ITP:Uridine) | ITP(3-) + Uridine → H+ + IDP(3-) + UMP | cytosol | 2.7.1.48 | K5K_RS0106265 or WP_002262709.1 | -
uridine kinase (UTP:Uridine) | Uridine + UTP → H+ + UDP + UMP | cytosol | 2.7.1.48 | K5K_RS0106265 | -
uridine kinase (dCTP:Uridine) | dCTP + Uridine → dCDP + H+ + UMP | cytosol | 2.7.1.48 | K5K_RS0106265 | -
uridine kinase (dUTP:Uridine) | dUTP + Uridine → dUDP + H+ + UMP | cytosol | 2.7.1.48 | K5K_RS0106265 | -
uridine kinase (dATP:Uridine) | dATP + Uridine → dADP + H+ + UMP | cytosol | 2.7.1.48 | K5K_RS0106265 | -
uridine kinase (dGTP:Uridine) | dGTP + Uridine → dGDP + H+ + UMP | cytosol | 2.7.1.48 | K5K_RS0106265 | -
uridine kinase (dTTP:Uridine) | dTTP + Uridine → dTDP + H+ + UMP | cytosol | 2.7.1.48 | K5K_RS0106265 | -
yUMP synthetase | alpha-D-Ribose 5-phosphate + uracil ⇌ H2O + Pseudouridine 5-phosphate | cytosol | 4.2.1.70 | (K5K_RS0100405 and K5K_RS0105180) or (K5K_RS0103845 and unknown genes and (WP_002262563.1 or K5K_RS0107745) and K5K_RS0102865) | -

Genes: WP_002262007.1, K5K_RS0103865, ptcA, K5K_RS0101135, I6L88_RS04960, K5K_RS0103870, K5K_RS0103875, WP_002262009.1, K5K_RS0100450, K5K_RS0101455, WP_002262513.1, K5K_RS0105555, K5K_RS0105550, K5K_RS0102675, WP_002263218.1, WP_002263270.1, K5K_RS0105500, WP_002263220.1, K5K_RS0105545, K5K_RS0105540, pyrE, K5K_RS0100175, purF, K5K_RS0106265, WP_002262709.1, K5K_RS0100405, K5K_RS0105180, K5K_RS0103845, WP_002262563.1, K5K_RS0107745, K5K_RS0102865

Subsystem: Pyrimidine synthesis